Cysteine Metabolism in Weissella viridescens DSM 20410
Subsystem of EMBL GEMs Weissella viridescens DSM 20410, a genome-scale metabolic model of Weissella viridescens DSM 20410. It holds 5 reactions and 3 genes.
The model file names no subsystems; reactions are grouped by the subsystem or pathway that their identifiers have in BiGG, VMH, KEGG or MetaCyc, so a group may be only a fragment of its pathway.

reaction | equation | compartment | EC | gene rule | PMID
AMPTASECG: Alanyl aminopeptidase (cys-gly) | Cys-Gly + H2O => L-Cysteine + Glycine | cytosol | 3.4.13.18 | - | -
SADT2: Sulfate adenyltransferase | ATP + GTP + H2O + Sulfate => Adenosine 5'-phosphosulfate + GDP + Phosphate + Diphosphate | cytosol | 2.7.7.4 | tuf [WP_057747191_1] | -
ADSK: Adenylyl-sulfate kinase | Adenosine 5'-phosphosulfate + ATP => ADP + H+ + 3'-Phosphoadenylyl sulfate | cytosol | 2.7.1.25 | WP_057746645.1 | -
PAPSR: Phosphoadenylyl-sulfate reductase (thioredoxin) | 3'-Phosphoadenylyl sulfate + Reduced thioredoxin => 2 H+ + Adenosine 3',5'-bisphosphate + Sulfite + Oxidized thioredoxin | cytosol | 1.8.4.8 | WP_057747174.1 | -
BPNT: 3',5'-bisphosphate nucleotidase | H2O + Adenosine 3',5'-bisphosphate => AMP + Phosphate | cytosol | 3.1.3.7 | - | -

Genes: WP_057746645.1, WP_057747174.1, tuf